Cardiolipin Biosynthesis CL(10:0/i-12:0/a-17:0/a-17:0) (SMP0180402, PW182094)

Organism: Homo sapiens
Category: Metabolic

Description
Cardiolipin (CL) is an important component of the inner mitochondrial membrane where it constitutes about 20% of the total lipid composition. It is essential for the optimal function of numerous enzymes that are involved in mitochondrial energy metabolism (Wikipedia). Cardiolipin biosynthesis occurs mainly in the mitochondria, but there also exists an alternative synthesis route for CDP-diacylglycerol that takes place in the endoplasmic reticulum. This second route may supplement this pathway. All membrane-localized enzymes are coloured dark green in the image. First, dihydroxyacetone phosphate (or glycerone phosphate) from glycolysis is used by the cytosolic enzyme glycerol-3-phosphate dehydrogenase [NAD(+)] to synthesize sn-glycerol 3-phosphate. Second, the mitochondrial outer membrane enzyme glycerol-3-phosphate acyltransferase esterifies an acyl-group to the sn-1 position of sn-glycerol 3-phosphate to form 1-acyl-sn-glycerol 3-phosphate (lysophosphatidic acid or LPA). Third, the enzyme 1-acyl-sn-glycerol-3-phosphate acyltransferase converts LPA into phosphatidic acid (PA or 1,2-diacyl-sn-glycerol 3-phosphate) by esterifying an acyl-group to the sn-2 position of the glycerol backbone. PA is then transferred to the inner mitochondrial membrane to continue cardiolipin synthesis. Fourth, magnesium-dependent phosphatidate cytidylyltransferase catalyzes the conversion of PA into CDP-diacylglycerol. Fifth, CDP-diacylglycerol--glycerol-3-phosphate 3-phosphatidyltransferase synthesizes phosphatidylglycerophosphate (PGP). Sixth, phosphatidylglycerophosphatase and protein-tyrosine phosphatase dephosphorylates PGP to form phosphatidylglycerol (PG). Last, cardiolipin synthase catalyzes the synthesis of cardiolipin by transferring a phosphatidyl group from a second CDP-diacylglycerol to PG. It requires a divalent metal cation cofactor.

Reactions among these elements
1. Dihydroxyacetone phosphate + NADH => Glycerol 3-phosphate + NAD; catalyst: Glycerol-3-phosphate dehydrogenase [NAD(+)], cytoplasmic (GPD1)
2. Decanoyl-CoA + Glycerol 3-phosphate => Coenzyme A + LysoPA(10:0/0:0); catalyst: Glycerol-3-phosphate acyltransferase (GPAM), glycerol-3-phosphate acyltransferase
3. LysoPA(10:0/0:0) + Isododecanoyl-CoA => Coenzyme A + PA(10:0/i-12:0); catalyst: 1-Acyl-sn-glycerol-3-phosphate acyltransferase epsilon

Proteins
Glycerol-3-phosphate dehydrogenase [NAD(+)], cytoplasmic (GPD1, P21695); 1-Acyl-sn-glycerol-3-phosphate acyltransferase epsilon (AGPAT5, Q9NUQ2); Phosphatidate cytidylyltransferase 2 (CDS2, O95674); CDP-diacylglycerol--glycerol-3-phosphate 3-phosphatidyltransferase, mitochondrial (PGS1, Q32NB8); Phosphatidylglycerophosphatase and protein-tyrosine phosphatase 1 (PTPMT1, Q8WUK0); Cardiolipin synthase (CRLS1, Q9UJA2); Glycerol-3-phosphate acyltransferase

Genes in the diagram
GPAM

Metabolites
CDP-DG(a-17:0/a-17:0); Coenzyme A; Cytidine monophosphate; Cytidine triphosphate; Decanoyl-CoA; Dihydroxyacetone phosphate; Glycerol 3-phosphate; Hydrogen Ion; Isododecanoyl-CoA; LysoPA(10:0/0:0); NAD; NADH; PA(10:0/i-12:0); PG(16:0/16:0); Phosphate; Pyrophosphate; Water

References
PMID 16678169, PMID 21173190, PMID 22409430, PMID 18238778, PMID 16460752, PMID 24549054, PMID 7772607, PMID 14702039, PMID 17974005